Cardiolipin Biosynthesis CL(18:1(9Z)/20:0/20:3(5Z,8Z,11Z)/20:3(5Z,8Z,11Z)) (SMP0084982, PW086000)

Organism: Caenorhabditis elegans
Category: Metabolic

Description
Cardiolipin (CL) is an important component of the inner mitochondrial membrane where it constitutes about 20% of the total lipid composition. It is essential for the optimal function of numerous enzymes that are involved in mitochondrial energy metabolism (Wikipedia). Cardiolipin biosynthesis occurs mainly in the mitochondria, but there also exists an alternative synthesis route for CDP-diacylglycerol that takes place in the endoplasmic reticulum. This second route may supplement this pathway. All membrane-localized enzymes are coloured dark green in the image. First, dihydroxyacetone phosphate (or glycerone phosphate) from glycolysis is used by the cytosolic enzyme glycerol-3-phosphate dehydrogenase [NAD(+)] to synthesize sn-glycerol 3-phosphate. Second, the mitochondrial outer membrane enzyme glycerol-3-phosphate acyltransferase esterifies an acyl-group to the sn-1 position of sn-glycerol 3-phosphate to form 1-acyl-sn-glycerol 3-phosphate (lysophosphatidic acid or LPA). Third, the enzyme 1-acyl-sn-glycerol-3-phosphate acyltransferase converts LPA into phosphatidic acid (PA or 1,2-diacyl-sn-glycerol 3-phosphate) by esterifying an acyl-group to the sn-2 position of the glycerol backbone. PA is then transferred to the inner mitochondrial membrane to continue cardiolipin synthesis. Fourth, magnesium-dependent phosphatidate cytidylyltransferase catalyzes the conversion of PA into CDP-diacylglycerol. Fifth, CDP-diacylglycerol--glycerol-3-phosphate 3-phosphatidyltransferase synthesizes phosphatidylglycerophosphate (PGP). Sixth, phosphatidylglycerophosphatase and protein-tyrosine phosphatase dephosphorylates PGP to form phosphatidylglycerol (PG). Last, cardiolipin synthase catalyzes the synthesis of cardiolipin by transferring a phosphatidyl group from a second CDP-diacylglycerol to PG.

Reactions and transport
1. NADH + Dihydroxyacetone phosphate + Hydrogen Ion => NAD + Glycerol 3-phosphate; enzyme: Glycerol-3-phosphate dehydrogenase [NAD(+)], cytoplasmic (gpdh-2)
2. Oleoyl-CoA + Glycerol 3-phosphate => Coenzyme A + LPA(18:1(9Z)/0:0); enzyme: Probable glycerol-3-phosphate acyltransferase, mitochondrial (acl-6)
3. Eicosanoyl-CoA + LPA(18:1(9Z)/0:0) => Coenzyme A + PA(18:1(9Z)/20:0); enzyme: Putative 1-acyl-sn-glycerol-3-phosphate acyltransferase acl-1 (acl-1)
4. Transport: PA(18:1(9Z)/20:0) [Mitochondrial Outer Membrane] => PA(18:1(9Z)/20:0) [Mitochondrial Inner Membrane]
5. Cytidine triphosphate + PA(18:1(9Z)/20:0) => CDP-DG(18:1(9Z)/20:0) + Pyrophosphate; enzyme: Phosphatidate cytidylyltransferase (cdgs-1); EC 2.7.7.41
6. CDP-DG(18:1(9Z)/20:0) + Glycerol 3-phosphate => Cytidine monophosphate + PGP(18:1(9Z)/20:0); enzyme: CDP-diacylglycerol--glycerol-3-phosphate 3-phosphatidyltransferase (pgs-1); EC 2.7.8.5
7. Water + PGP(18:1(9Z)/20:0) => PG(18:1(9Z)/20:0) + Phosphate; enzyme: Uncharacterized protein (F13D11.3)
8. PG(18:1(9Z)/20:0) + CDP-DG(20:3(5Z,8Z,11Z)/20:3(5Z,8Z,11Z)) => Cytidine monophosphate + CL(18:1(9Z)/20:0/20:3(5Z,8Z,11Z)/20:3(5Z,8Z,11Z)); enzyme: Probable cardiolipin synthase (CMP-forming) (crls-1)

Linked pathways
Glycolysis via Dihydroxyacetone phosphate

Proteins
Probable glycerol-3-phosphate dehydrogenase 2 (gpdh-2, P34517); Probable cardiolipin synthase (CMP-forming) (crls-1, O01916); Uncharacterized protein (F13D11.3, Q19388); CDP-diacylglycerol--glycerol-3-phosphate 3-phosphatidyltransferase (pgs-1, Q9BL79); Phosphatidate cytidylyltransferase (cdgs-1, P53439); Putative 1-acyl-sn-glycerol-3-phosphate acyltransferase acl-1 (acl-1, Q93841); Probable glycerol-3-phosphate acyltransferase, mitochondrial (acl-6, Q22949)

Metabolites
CDP-DG(18:1(9Z)/20:0); CDP-DG(20:3(5Z,8Z,11Z)/20:3(5Z,8Z,11Z)); CL(18:1(9Z)/20:0/20:3(5Z,8Z,11Z)/20:3(5Z,8Z,11Z)); Coenzyme A; Cytidine monophosphate; Cytidine triphosphate; Dihydroxyacetone phosphate; Eicosanoyl-CoA; Glycerol 3-phosphate; Hydrogen Ion; LPA(18:1(9Z)/0:0); NAD; NADH; Oleoyl-CoA; PA(18:1(9Z)/20:0); PG(18:1(9Z)/20:0); PGP(18:1(9Z)/20:0); Phosphate; Pyrophosphate; Water

References
PMID 22409430, PMID 28978773, PMID 26121959